SRR9220156.asm1 (Gibbons-Lab/2021_microbiome_course_data): Cell Wall/Membrane/Envelope Metabolism
Organism: an organism or community that the file does not name
3 reactions and 3 genes.
The model file names no subsystems; reactions are grouped by the subsystem or pathway that their identifiers have in BiGG, VMH, KEGG or MetaCyc, so a group may be only a fragment of its pathway.

1. Myo-inositol 1-phosphatase
   H2O + 1D-myo-Inositol 1-phosphate -> Myo-Inositol + Phosphate  (cytosol)
   Genes: k141_286_12

2. UDP-N-acetylglucosamine diphosphorylase
   N-Acetyl-D-glucosamine 1-phosphate + UTP + H+ -> Diphosphate + UDP-N-acetyl-D-glucosamine  (cytosol)
   Genes: k141_222_17

3. UDP-N-acetylglucosamine 1-carboxyvinyltransferase
   Phosphoenolpyruvate + UDP-N-acetyl-D-glucosamine -> Phosphate + UDP-N-acetyl-3-O-(1-carboxyvinyl)-D-glucosamine  (cytosol)
   Genes: k141_63_34